Pathway: Purine metabolism - Streptomyces sp. SirexAA-E
KEGG pathway ssx00230
Organism: Streptomyces sp. SirexAA-E (Prokaryotes > Bacteria > Actinomycetota > Streptomyces)
Derived from the reference map by orthology, which does not show that the pathway is active here.
Only part of this genome's gene assignments is listed here.
Class: Metabolism > Nucleotide metabolism

De novo purine biosynthesis, PRPP + glutamine => IMP (module M00048, complete in this genome)
1. 5-Phospho-alpha-D-ribose 1-diphosphate + L-Glutamine => 5-Phosphoribosylamine. 5-Phosphoribosylamine + Diphosphate + L-Glutamate <=> L-Glutamine + 5-Phospho-alpha-D-ribose 1-diphosphate + H2O (R01072, EC 2.4.2.14). Catalysed by amidophosphoribosyltransferase: SACTE_3510.
2. 5-Phosphoribosylamine => 5'-Phosphoribosylglycinamide. ATP + 5-Phosphoribosylamine + Glycine <=> ADP + Orthophosphate + 5'-Phosphoribosylglycinamide (R04144, EC 6.3.4.13). Catalysed by phosphoribosylamine---glycine ligase: SACTE_3493.
3. 5'-Phosphoribosylglycinamide => 5'-Phosphoribosyl-N-formylglycinamide. 10-Formyltetrahydrofolate + 5'-Phosphoribosylglycinamide <=> Tetrahydrofolate + 5'-Phosphoribosyl-N-formylglycinamide (R04325, EC 2.1.2.2). Catalysed by phosphoribosylglycinamide formyltransferase 1: SACTE_4077.
4. 5'-Phosphoribosyl-N-formylglycinamide => 2-(Formamido)-N1-(5'-phosphoribosyl)acetamidine. ATP + 5'-Phosphoribosyl-N-formylglycinamide + L-Glutamine + H2O <=> ADP + Orthophosphate + 2-(Formamido)-N1-(5'-phosphoribosyl)acetamidine + L-Glutamate (R04463, EC 6.3.5.3). Catalysed by phosphoribosylformylglycinamidine synthase subunit PurS: SACTE_3502; phosphoribosylformylglycinamidine synthase subunit PurQ / glutaminase: SACTE_3503; phosphoribosylformylglycinamidine synthase subunit PurL: SACTE_3504.
5. 2-(Formamido)-N1-(5'-phosphoribosyl)acetamidine => Aminoimidazole ribotide. ATP + 2-(Formamido)-N1-(5'-phosphoribosyl)acetamidine <=> ADP + Orthophosphate + Aminoimidazole ribotide (R04208, EC 6.3.3.1). Catalysed by phosphoribosylformylglycinamidine cyclo-ligase: SACTE_3511.
6. Aminoimidazole ribotide => 5-Carboxyamino-1-(5-phospho-D-ribosyl)imidazole. ATP + Aminoimidazole ribotide + HCO3- <=> ADP + Orthophosphate + 5-Carboxyamino-1-(5-phospho-D-ribosyl)imidazole (R07404, EC 6.3.4.18). Catalysed by 5-(carboxyamino)imidazole ribonucleotide synthase: SACTE_2522.
7. 5-Carboxyamino-1-(5-phospho-D-ribosyl)imidazole <=> 1-(5-Phospho-D-ribosyl)-5-amino-4-imidazolecarboxylate (R07405, EC 5.4.99.18). Catalysed by 5-(carboxyamino)imidazole ribonucleotide mutase: SACTE_2521.
8. 1-(5-Phospho-D-ribosyl)-5-amino-4-imidazolecarboxylate <=> 1-(5'-Phosphoribosyl)-5-amino-4-(N-succinocarboxamide)-imidazole. ATP + 1-(5-Phospho-D-ribosyl)-5-amino-4-imidazolecarboxylate + L-Aspartate <=> ADP + Orthophosphate + 1-(5'-Phosphoribosyl)-5-amino-4-(N-succinocarboxamide)-imidazole (R04591, EC 6.3.2.6). Catalysed by phosphoribosylaminoimidazole-succinocarboxamide synthase: SACTE_3496.
9. 1-(5'-Phosphoribosyl)-5-amino-4-(N-succinocarboxamide)-imidazole <=> 1-(5'-Phosphoribosyl)-5-amino-4-imidazolecarboxamide. 1-(5'-Phosphoribosyl)-5-amino-4-(N-succinocarboxamide)-imidazole <=> Fumarate + 1-(5'-Phosphoribosyl)-5-amino-4-imidazolecarboxamide (R04559, EC 4.3.2.2). Catalysed by adenylosuccinate lyase: SACTE_0669.
10. 1-(5'-Phosphoribosyl)-5-amino-4-imidazolecarboxamide => 1-(5'-Phosphoribosyl)-5-formamido-4-imidazolecarboxamide. 10-Formyltetrahydrofolate + 1-(5'-Phosphoribosyl)-5-amino-4-imidazolecarboxamide <=> Tetrahydrofolate + 1-(5'-Phosphoribosyl)-5-formamido-4-imidazolecarboxamide (R04560, EC 2.1.2.3). Catalysed by phosphoribosylaminoimidazolecarboxamide formyltransferase / IMP cyclohydrolase: SACTE_4078.
11. 1-(5'-Phosphoribosyl)-5-formamido-4-imidazolecarboxamide <=> IMP. IMP + H2O <=> 1-(5'-Phosphoribosyl)-5-formamido-4-imidazolecarboxamide (R01127, EC 3.5.4.10). Catalysed by phosphoribosylaminoimidazolecarboxamide formyltransferase / IMP cyclohydrolase: SACTE_4078.

Purine degradation, xanthine => urea (module M00546, complete in this genome)
1. Xanthine => Urate. Xanthine + NAD+ + H2O <=> Urate + NADH + H+ (R02103, EC 1.17.1.4). Catalysed by xanthine dehydrogenase YagR molybdenum-binding subunit: SACTE_0277; xanthine dehydrogenase YagS FAD-binding subunit: SACTE_0278.
2. Urate => 5-Hydroxyisourate. Urate + Oxygen + H2O <=> 5-Hydroxyisourate + Hydrogen peroxide (R02106, EC 1.7.3.3). Catalysed by urate oxidase: SACTE_5453.
3. 5-Hydroxyisourate => 5-Hydroxy-2-oxo-4-ureido-2,5-dihydro-1H-imidazole-5-carboxylate. 5-Hydroxyisourate + H2O <=> 5-Hydroxy-2-oxo-4-ureido-2,5-dihydro-1H-imidazole-5-carboxylate (R06601, EC 3.5.2.17). Catalysed by 5-hydroxyisourate hydrolase: SACTE_5452.
4. 5-Hydroxy-2-oxo-4-ureido-2,5-dihydro-1H-imidazole-5-carboxylate => (S)-Allantoin. 5-Hydroxy-2-oxo-4-ureido-2,5-dihydro-1H-imidazole-5-carboxylate <=> (S)-Allantoin + CO2 (R06604, EC 4.1.1.97). Catalysed by 2-oxo-4-hydroxy-4-carboxy-5-ureidoimidazoline decarboxylase: SACTE_4105, SACTE_5451.
5. (S)-Allantoin <=> Allantoate. (S)-Allantoin + H2O <=> Allantoate (R02425, EC 3.5.2.5). Catalysed by allantoinase: SACTE_5480.
6. Allantoate <=> Urea. Allantoate + H2O <=> (S)-Ureidoglycolate + Urea (R02422, EC 3.5.3.4). Catalysed by allantoicase: SACTE_2075.

Guanine ribonucleotide biosynthesis, IMP => GDP,GTP (module M00050, complete in this genome)
1. IMP => Xanthosine 5'-phosphate. IMP + NAD+ + H2O <=> Xanthosine 5'-phosphate + NADH + H+ (R01130, EC 1.1.1.205). Catalysed by IMP dehydrogenase: SACTE_4038, SACTE_4039.
2. Xanthosine 5'-phosphate => GMP. ATP + Xanthosine 5'-phosphate + Ammonia <=> AMP + Diphosphate + GMP (R01230, EC 6.3.5.2). Catalysed by GMP synthase (glutamine-hydrolysing): SACTE_4052. Alternatively: ATP + Xanthosine 5'-phosphate + L-Glutamine + H2O <=> AMP + Diphosphate + GMP + L-Glutamate (R01231, EC 6.3.5.2). Catalysed by GMP synthase (glutamine-hydrolysing): SACTE_4052.
3. GMP <=> GDP. ATP + GMP <=> ADP + GDP (R00332, EC 2.7.4.8). Catalysed by guanylate kinase: SACTE_0883.
4. GDP <=> GTP. ATP + GDP <=> ADP + GTP (R00330, EC 2.7.4.6). Catalysed by nucleoside-diphosphate kinase: SACTE_2033.

Adenine ribonucleotide biosynthesis, IMP => ADP,ATP (module M00049, complete in this genome)
1. IMP => N6-(1,2-Dicarboxyethyl)-AMP. GTP + IMP + L-Aspartate <=> GDP + Orthophosphate + N6-(1,2-Dicarboxyethyl)-AMP (R01135, EC 6.3.4.4). Catalysed by adenylosuccinate synthase: SACTE_3067.
2. N6-(1,2-Dicarboxyethyl)-AMP => AMP. N6-(1,2-Dicarboxyethyl)-AMP <=> Fumarate + AMP (R01083, EC 4.3.2.2). Catalysed by adenylosuccinate lyase: SACTE_0669.
3. AMP <=> ADP. ATP + AMP <=> 2 ADP (R00127, EC 2.7.4.3). Catalysed by adenylate kinase: SACTE_3989.
4. ADP <=> ATP. ATP + NDP <=> ADP + Nucleoside triphosphate (R00331, EC 2.7.4.6). Catalysed by nucleoside-diphosphate kinase: SACTE_2033.

Deoxyribonucleotide biosynthesis, ADP/GDP/CDP/UDP => dATP/dGTP/dCTP/dUTP (module M00053, complete in this genome)
1. ADP => dADP. dADP + Thioredoxin disulfide + H2O <=> Thioredoxin + ADP (R02017, EC 1.17.4.1). Catalysed by ribonucleoside-diphosphate reductase alpha chain: SACTE_4463, SACTE_4967; ribonucleoside-diphosphate reductase beta chain: SACTE_4462.
2. dADP <=> dATP. ATP + dADP <=> ADP + dATP (R01137, EC 2.7.4.6). Catalysed by nucleoside-diphosphate kinase: SACTE_2033.
3. New starting compound: GDP => dGDP. dGDP + Thioredoxin disulfide + H2O <=> GDP + Thioredoxin (R02019, EC 1.17.4.1). Catalysed by ribonucleoside-diphosphate reductase alpha chain: SACTE_4463, SACTE_4967; ribonucleoside-diphosphate reductase beta chain: SACTE_4462.
4. dGDP <=> dGTP. ATP + dGDP <=> ADP + dGTP (R01857, EC 2.7.4.6). Catalysed by nucleoside-diphosphate kinase: SACTE_2033.
5. New starting compound: CDP => dCDP. dCDP + Thioredoxin disulfide + H2O <=> Thioredoxin + CDP (R02024, EC 1.17.4.1). Catalysed by ribonucleoside-diphosphate reductase alpha chain: SACTE_4463, SACTE_4967; ribonucleoside-diphosphate reductase beta chain: SACTE_4462.
6. dCDP => dCTP. ATP + dCDP <=> ADP + dCTP (R02326, EC 2.7.4.6). Catalysed by nucleoside-diphosphate kinase: SACTE_2033.
7. New starting compound: UDP => dUDP. dUDP + Thioredoxin disulfide + H2O <=> Thioredoxin + UDP (R02018, EC 1.17.4.1). Catalysed by ribonucleoside-diphosphate reductase alpha chain: SACTE_4463, SACTE_4967; ribonucleoside-diphosphate reductase beta chain: SACTE_4462.
8. dUDP => dUTP. ATP + dUDP <=> ADP + dUTP (R02331, EC 2.7.4.6). Catalysed by nucleoside-diphosphate kinase: SACTE_2033.

Adenine ribonucleotide degradation, AMP => Urate (module M00958, partly present)
1. AMP => IMP. Reaction R00181.
2. IMP => Inosine. IMP + H2O <=> Inosine + Orthophosphate (R01126, EC 3.1.3.5). Catalysed by 5'-nucleotidase: SACTE_3589; 5'-nucleotidase: SACTE_2318.
3. From the substrate of step 1: AMP => Adenosine. AMP + H2O <=> Adenosine + Orthophosphate (R00183, EC 3.1.3.5). Catalysed by 5'-nucleotidase: SACTE_3589; 5'-nucleotidase: SACTE_2318.
4. Adenosine => Inosine. Adenosine + H2O <=> Inosine + Ammonia (R01560, EC 3.5.4.4). Catalysed by adenosine deaminase: SACTE_3566, SACTE_3947, SACTE_4158; purine-nucleoside/S-methyl-5'-thioadenosine phosphorylase / adenosine deaminase: SACTE_1510.
5. Inosine <=> Hypoxanthine. Inosine + Orthophosphate <=> Hypoxanthine + alpha-D-Ribose 1-phosphate (R01863, EC 2.4.2.1). Catalysed by purine-nucleoside phosphorylase: SACTE_4176; purine-nucleoside/S-methyl-5'-thioadenosine phosphorylase / adenosine deaminase: SACTE_1510.
6. Hypoxanthine => Xanthine. Hypoxanthine + NAD+ + H2O <=> Xanthine + NADH + H+ (R01768, EC 1.17.1.4). Catalysed by xanthine dehydrogenase YagR molybdenum-binding subunit: SACTE_0277; xanthine dehydrogenase YagS FAD-binding subunit: SACTE_0278.
7. Xanthine => Urate. Reaction R02103 (SACTE_0277, SACTE_0278), as in step 1 of module M00546.

Guanine ribonucleotide degradation, GMP => Urate (module M00959, partly present)
1. GMP => Guanosine. GMP + H2O <=> Guanosine + Orthophosphate (R01227, EC 3.1.3.5). Catalysed by 5'-nucleotidase: SACTE_3589; 5'-nucleotidase: SACTE_2318.
2. Guanosine <=> Guanine. Guanosine + Orthophosphate <=> Guanine + alpha-D-Ribose 1-phosphate (R02147, EC 2.4.2.1). Catalysed by purine-nucleoside phosphorylase: SACTE_4176; purine-nucleoside/S-methyl-5'-thioadenosine phosphorylase / adenosine deaminase: SACTE_1510.
3. Guanine => Xanthine. Reaction R01676.
4. Xanthine => Urate. Reaction R02103 (SACTE_0277, SACTE_0278), as in step 1 of module M00546.

Further reactions
D-Ribose 5-phosphate => 5-Phospho-alpha-D-ribose 1-diphosphate. ATP + D-Ribose 5-phosphate <=> AMP + 5-Phospho-alpha-D-ribose 1-diphosphate (R01049, EC 2.7.6.1). Catalysed by ribose-phosphate pyrophosphokinase: SACTE_2585.
1-(5'-Phosphoribosyl)-5-amino-4-imidazolecarboxamide <=> 5-Amino-4-imidazolecarboxyamide. 1-(5'-Phosphoribosyl)-5-amino-4-imidazolecarboxamide + Diphosphate <=> 5-Amino-4-imidazolecarboxyamide + 5-Phospho-alpha-D-ribose 1-diphosphate (R04378, EC 2.4.2.7). Catalysed by adenine phosphoribosyltransferase: SACTE_0917, SACTE_3475.
Adenine => Hypoxanthine. Adenine + H2O <=> Hypoxanthine + Ammonia (R01244, EC 3.5.4.2). Catalysed by adenine deaminase: SACTE_1961.
Hypoxanthine => IMP. IMP + Diphosphate <=> Hypoxanthine + 5-Phospho-alpha-D-ribose 1-diphosphate (R01132, EC 2.4.2.8). Catalysed by hypoxanthine phosphoribosyltransferase: SACTE_2851.
Adenine <=> Deoxyadenosine. Deoxyadenosine + Orthophosphate <=> Adenine + 2-Deoxy-D-ribose 1-phosphate (R02557, EC 2.4.2.1). Catalysed by purine-nucleoside phosphorylase: SACTE_4176.
dAMP <=> dADP. ATP + dAMP <=> ADP + dADP (R01547, EC 2.7.4.3). Catalysed by adenylate kinase: SACTE_3989.
dAMP <=> Deoxyadenosine. dAMP + H2O <=> Deoxyadenosine + Orthophosphate (R02088, EC 3.1.3.5). Catalysed by 5'-nucleotidase: SACTE_3589; 5'-nucleotidase: SACTE_2318.
Deoxyadenosine => Deoxyinosine. Deoxyadenosine + H2O <=> Deoxyinosine + Ammonia (R02556, EC 3.5.4.4). Catalysed by adenosine deaminase: SACTE_3566, SACTE_3947, SACTE_4158.
Deoxyinosine <=> Hypoxanthine. Deoxyinosine + Orthophosphate <=> Hypoxanthine + 2-Deoxy-D-ribose 1-phosphate (R02748, EC 2.4.2.1). Catalysed by purine-nucleoside phosphorylase: SACTE_4176.
AMP <=> Adenine. AMP + Diphosphate <=> Adenine + 5-Phospho-alpha-D-ribose 1-diphosphate (R00190, EC 2.4.2.7). Catalysed by adenine phosphoribosyltransferase: SACTE_0917, SACTE_3475.
Adenosine <=> AMP. ATP + Adenosine <=> ADP + AMP (R00185, EC 2.7.1.20). Catalysed by adenosine kinase: SACTE_1584, SACTE_6325.
Adenosine <=> Adenine. Adenosine + Orthophosphate <=> Adenine + alpha-D-Ribose 1-phosphate (R01561, EC 2.4.2.1). Catalysed by purine-nucleoside phosphorylase: SACTE_4176; purine-nucleoside/S-methyl-5'-thioadenosine phosphorylase / adenosine deaminase: SACTE_1510.
Xanthine => Xanthosine 5'-phosphate. Xanthosine 5'-phosphate + Diphosphate <=> Xanthine + 5-Phospho-alpha-D-ribose 1-diphosphate (R02142, EC 2.4.2.8). Catalysed by hypoxanthine phosphoribosyltransferase: SACTE_2851.
Xanthosine 5'-phosphate => Xanthosine. Xanthosine 5'-phosphate + H2O <=> Xanthosine + Orthophosphate (R02719, EC 3.1.3.5). Catalysed by 5'-nucleotidase: SACTE_3589; 5'-nucleotidase: SACTE_2318.
Xanthosine <=> Xanthine. Xanthosine + Orthophosphate <=> Xanthine + alpha-D-Ribose 1-phosphate (R02297, EC 2.4.2.1). Catalysed by purine-nucleoside phosphorylase: SACTE_4176.
Urea => HCO3- + Ammonia. Urea + 2 H2O <=> HCO3- + 2 Ammonia (R13420, EC 3.5.1.5). Catalysed by urease subunit alpha: SACTE_0646, SACTE_1392, SACTE_5412; urease subunit beta: SACTE_0647, SACTE_1393, SACTE_5411; urease subunit gamma: SACTE_0648, SACTE_1395, SACTE_5410.
ADP => P1,P4-Bis(5'-adenosyl)tetraphosphate. ADP + ATP <=> Orthophosphate + P1,P4-Bis(5'-adenosyl)tetraphosphate (R00126, EC 2.7.7.53). Catalysed by ATP adenylyltransferase: SACTE_0932.
ATP => 3',5'-Cyclic AMP. ATP <=> 3',5'-Cyclic AMP + Diphosphate (R00089, EC 4.6.1.1). Catalysed by adenylate cyclase: SACTE_4188, SACTE_5445.
3',5'-Cyclic AMP => AMP. 3',5'-Cyclic AMP + H2O <=> AMP (R00191, EC 3.1.4.53). Catalysed by 3',5'-cyclic-AMP phosphodiesterase: SACTE_2202.
GMP => IMP. IMP + Ammonia + NADP+ <=> GMP + NADPH + H+ (R01134, EC 1.7.1.7). Catalysed by GMP reductase: SACTE_0872.
Guanine => GMP. GMP + Diphosphate <=> Guanine + 5-Phospho-alpha-D-ribose 1-diphosphate (R01229, EC 2.4.2.8). Catalysed by hypoxanthine phosphoribosyltransferase: SACTE_2851.
dGTP => dGMP. dGTP + H2O <=> dGMP + Diphosphate (R01855, EC 3.6.1.-). Catalysed by XTP/dITP diphosphohydrolase: SACTE_2379.
dGMP <=> Deoxyguanosine. dGMP + H2O <=> Deoxyguanosine + Orthophosphate (R01968, EC 3.1.3.5). Catalysed by 5'-nucleotidase: SACTE_3589; 5'-nucleotidase: SACTE_2318.
dGMP <=> dGDP. ATP + dGMP <=> ADP + dGDP (R02090, EC 2.7.4.8). Catalysed by guanylate kinase: SACTE_0883.
N6-Succino-2-amino-2'-deoxyadenylate => dZMP. N6-Succino-2-amino-2'-deoxyadenylate <=> dZMP + Fumarate (R12851, EC 4.3.2.2). Catalysed by adenylosuccinate lyase: SACTE_0669.
dZMP => dZDP. dZMP + ATP <=> dZDP + ADP (R12852, EC 2.7.4.8). Catalysed by guanylate kinase: SACTE_0883.
dZDP => dZTP. dZDP + ATP <=> dZTP + ADP (R12853, EC 2.7.4.6). Catalysed by nucleoside-diphosphate kinase: SACTE_2033.
Deoxyguanosine <=> Guanine. Deoxyguanosine + Orthophosphate <=> Guanine + 2-Deoxy-D-ribose 1-phosphate (R01969, EC 2.4.2.1). Catalysed by purine-nucleoside phosphorylase: SACTE_4176.
dGTP => Deoxyguanosine. dGTP + H2O <=> Deoxyguanosine + Triphosphate (R01856, EC 3.1.5.1). Catalysed by dGTPase: SACTE_1922.
GTP => Guanosine 3'-diphosphate 5'-triphosphate. ATP + GTP <=> AMP + Guanosine 3'-diphosphate 5'-triphosphate (R00429, EC 2.7.6.5). Catalysed by GTP diphosphokinase / guanosine-3',5'-bis(diphosphate) 3'-diphosphatase: SACTE_0916, SACTE_4956.
Guanosine 3'-diphosphate 5'-triphosphate <=> Guanosine 3',5'-bis(diphosphate). Guanosine 3'-diphosphate 5'-triphosphate + H2O <=> Guanosine 3',5'-bis(diphosphate) + Orthophosphate (R03409, EC 3.6.1.11, 3.6.1.40). Catalysed by exopolyphosphatase / guanosine-5'-triphosphate,3'-diphosphate pyrophosphatase: SACTE_2553, SACTE_2805.
Guanosine 3',5'-bis(diphosphate) <=> GDP. Guanosine 3',5'-bis(diphosphate) + H2O <=> GDP + Diphosphate (R00336, EC 3.1.7.2). Catalysed by GTP diphosphokinase / guanosine-3',5'-bis(diphosphate) 3'-diphosphatase: SACTE_0916, SACTE_4956.
GTP => 3',5'-Cyclic GMP. GTP <=> 3',5'-Cyclic GMP + Diphosphate (R00434, EC 4.6.1.1). Catalysed by adenylate cyclase: SACTE_4188, SACTE_5445.
IDP <=> ITP. ATP + IDP <=> ADP + ITP (R00722, EC 2.7.4.6). Catalysed by nucleoside-diphosphate kinase: SACTE_2033.
ITP => IMP. ITP + H2O <=> IMP + Diphosphate (R00720, EC 3.6.1.66). Catalysed by XTP/dITP diphosphohydrolase: SACTE_2379.
alpha-D-Ribose 1-phosphate <=> D-Ribose 5-phosphate (R01057, EC 5.4.2.2, 5.4.2.7). Catalysed by phosphoglucomutase: SACTE_0298; phosphopentomutase: SACTE_0123.
XTP => Xanthosine 5'-phosphate. XTP + H2O <=> Xanthosine 5'-phosphate + Diphosphate (R02720, EC 3.6.1.66). Catalysed by XTP/dITP diphosphohydrolase: SACTE_2379.
dIDP <=> dITP. ATP + dIDP <=> ADP + dITP (R03530, EC 2.7.4.6). Catalysed by nucleoside-diphosphate kinase: SACTE_2033.
dITP => 2'-Deoxyinosine 5'-phosphate. dITP + H2O <=> 2'-Deoxyinosine 5'-phosphate + Diphosphate (R03531, EC 3.6.1.66). Catalysed by XTP/dITP diphosphohydrolase: SACTE_2379.
2',3'-Cyclic AMP => 3'-AMP. 2',3'-Cyclic AMP + H2O <=> 3'-AMP (R03537, EC 3.1.4.16). Catalysed by 2',3'-cyclic-nucleotide 2'-phosphodiesterase / 3'-nucleotidase: SACTE_1434.
3'-AMP => Adenosine. 3'-AMP + H2O <=> Adenosine + Orthophosphate (R01562, EC 3.1.3.6). Catalysed by 2',3'-cyclic-nucleotide 2'-phosphodiesterase / 3'-nucleotidase: SACTE_1434.
2',3'-Cyclic GMP => Guanosine 3'-phosphate. 2',3'-Cyclic GMP + H2O <=> Guanosine 3'-phosphate (R05135, EC 3.1.4.16). Catalysed by 2',3'-cyclic-nucleotide 2'-phosphodiesterase / 3'-nucleotidase: SACTE_1434.
Guanosine 3'-phosphate => Guanosine. Guanosine 3'-phosphate + H2O <=> Guanosine + Orthophosphate (R02148, EC 3.1.3.6). Catalysed by 2',3'-cyclic-nucleotide 2'-phosphodiesterase / 3'-nucleotidase: SACTE_1434.
Sulfate => Adenylyl sulfate. ATP + Sulfate <=> Diphosphate + Adenylyl sulfate (R00529, EC 2.7.7.4). Catalysed by sulfate adenylyltransferase subunit 1: SACTE_1728, SACTE_5337; sulfate adenylyltransferase subunit 2: SACTE_1729, SACTE_5338.
Adenylyl sulfate => 3'-Phosphoadenylyl sulfate. ATP + Adenylyl sulfate <=> ADP + 3'-Phosphoadenylyl sulfate (R00509, EC 2.7.1.25). Catalysed by adenylylsulfate kinase: SACTE_1730, SACTE_5339.
Adenylyl sulfate => P1,P4-Bis(5'-adenosyl)tetraphosphate. Adenylyl sulfate + ATP <=> Sulfate + P1,P4-Bis(5'-adenosyl)tetraphosphate (R01618, EC 2.7.7.53). Catalysed by ATP adenylyltransferase: SACTE_0932.

Modules complete in this genome
De novo purine biosynthesis, PRPP + glutamine => IMP (M00048)
Adenine ribonucleotide biosynthesis, IMP => ADP,ATP (M00049)
Guanine ribonucleotide biosynthesis, IMP => GDP,GTP (M00050)
Deoxyribonucleotide biosynthesis, ADP/GDP/CDP/UDP => dATP/dGTP/dCTP/dUTP (M00053)
PRPP biosynthesis, ribose-5P => PRPP (M00005)
Purine degradation, xanthine => urea (M00546)
